Leucine Biosynthesis (SMP0394711)

Organism: Desulfovibrio sp. 3_1_syn3
Category: Metabolite Pathway / Metabolic
Propagated by homology from SMP0000831

Summary
Leucine biosynthesis involves a five-step conversion process starting with the valine precursor 2-keto-isovalerate interacting with acetyl-CoA and water through a 2-isopropylmalate synthase resulting in Coenzyme A, hydrogen Ion and 2-isopropylmalic acid. The latter compound reacts with isopropylmalate isomerase which dehydrates the compound resulting in a Isopropylmaleate. This compound reacts with water through a isopropylmalate isomerase resulting in 3-isopropylmalate. This compound interacts with a NAD-driven D-malate / 3-isopropylmalate dehydrogenase results in 2-isopropyl-3-oxosuccinate. This compound interacts spontaneously with hydrogen resulting in the release of carbon dioxide and ketoleucine. Ketoleucine interacts in a reversible reaction with L-glutamic acid through a branched-chain amino-acid aminotransferase resulting in Oxoglutaric acid and L-leucine. L-leucine can then be exported outside the cytoplasm through a transporter: L-amino acid efflux transporter. In the final step, ketoleucine can be catalyzed to form L-leucine by branched-chain amino-acid aminotransferase (IlvE) and tyrosine aminotransferase (TryB). L-Glutamic acid can also be transformed into oxoglutaric acid by these two enzymes. Tyrosine aminotransferase can be suppressed by lecuine, and inhibited by 2-keto-isovarlerate and its end product, tyrosine. 2-ketoisocaproate can not be introduced if 2-keto-isovarlerate inhibit TyrB and IlvE is absent.